One subsystem of Homo sapiens (cnapy-org/metabolic-pathway-maps), a genome-scale metabolic model of Homo sapiens: 72 reactions and 12 genes.

1. Acgagbside hs intracellular transport
   Acgagbside hs c [cytosol] <-> Acgagbside hs c [golgi apparatus]

2. Blood group intracellular transport
   Acgalfucgalacgalfuc12gal14acglcgalgluside hs c [golgi apparatus] <-> Acgalfucgalacgalfuc12gal14acglcgalgluside hs c [cytosol]

3. Blood group intracellular transport
   Acgalfucgalacgalfucgalacglcgal14acglcgalgluside hs c [golgi apparatus] <-> Acgalfucgalacgalfucgalacglcgal14acglcgalgluside hs c [cytosol]

4. N-acetyl-galactosamine intracellular transport
   N-Acetyl-D-galactosamine [golgi apparatus] <-> N-Acetyl-D-galactosamine [cytosol]

5. Acgbgbside hs intracellular transport
   Acgbgbside hs c [cytosol] <-> Acgbgbside hs c [golgi apparatus]

6. Acn13acngalgbside hs intracellular transport
   Acn13acngalgbside hs c [cytosol] <-> Acn13acngalgbside hs c [golgi apparatus]

7. Acn23acngalgbside intracellular transport
   Acn23acngalgbside hs c [cytosol] <-> Acn23acngalgbside hs c [golgi apparatus]

8. Blood group intracellular transport
   Acnacngal14acglcgalgluside hs c [golgi apparatus] <-> Acnacngal14acglcgalgluside hs c [cytosol]

9. Acnacngalgbside hs intracellular transport
   Acnacngalgbside hs c [cytosol] <-> Acnacngalgbside hs c [golgi apparatus]

10. Blood group intracellular transport
   Acngalacglcgal14acglcgalgluside hs c [golgi apparatus] <-> Acngalacglcgal14acglcgalgluside hs c [cytosol]

11. Acetate transport, Golgi apparatus
   Acetate [cytosol] <-> Acetate [golgi apparatus]

12. Ceramide transport protein
   Crm hs c [cytosol] <-> Crm hs c [golgi apparatus]
   Genes: CERT1

13. Ceramide transport protein
   Gluside hs c [cytosol] <-> Gluside hs c [golgi apparatus]
   Genes: CERT1

14. Choline phosphate intracellular transport
   Choline phosphate [cytosol] <-> Choline phosphate [golgi apparatus]

15. Choline intracellular transport
   Choline [golgi apparatus] <-> Choline [cytosol]

16. Cholesterol efflux (ATP depedent), golgi
   ATP [cytosol] + Chsterol c [golgi apparatus] + H2O [cytosol] -> ADP [cytosol] + Chsterol c [cytosol] + H+ [cytosol] + Phosphate [cytosol]
   Genes: ABCA1

17. CMP-Sia Golgi transport via CMP antiport
   CMP [golgi apparatus] + CMP-N-acetylneuraminate [cytosol] <-> CMP [cytosol] + CMP-N-acetylneuraminate [golgi apparatus]
   Genes: SLC35A1

18. CO2 Golgi transport
   CO2 [cytosol] <-> CO2 [golgi apparatus]

19. Digalsgalside hs intracellular transport
   Digalsgalside hs c [cytosol] <-> Digalsgalside hs c [golgi apparatus]

20. Digalside hs intracellular transport
   Digalside hs c [cytosol] <-> Digalside hs c [golgi apparatus]

21. Blood group intracellular transport
   Fuc13galacglcgal14acglcgalgluside hs c [golgi apparatus] <-> Fuc13galacglcgal14acglcgalgluside hs c [cytosol]

22. Blood group intracellular transport
   Fuc14galacglcgalgluside hs c [golgi apparatus] <-> Fuc14galacglcgalgluside hs c [cytosol]

23. Blood group intracellular transport
   Fucacgalfucgalacglcgalgluside hs c [golgi apparatus] <-> Fucacgalfucgalacglcgalgluside hs c [cytosol]

24. Blood group intracellular transport
   Fucacngal14acglcgalgluside hs c [golgi apparatus] <-> Fucacngal14acglcgalgluside hs c [cytosol]

25. Blood group intracellular transport
   Fucacngalacglcgalgluside hs c [golgi apparatus] <-> Fucacngalacglcgalgluside hs c [cytosol]

26. Blood group intracellular transport
   Fucfuc12gal14acglcgalgluside hs c [golgi apparatus] <-> Fucfuc12gal14acglcgalgluside hs c [cytosol]

27. Blood group intracellular transport
   Fucfuc132galacglcgal14acglcgalgluside hs c [golgi apparatus] <-> Fucfuc132galacglcgal14acglcgalgluside hs c [cytosol]

28. Blood group intracellular transport
   Fucfucfucgalacglc13galacglcgal14acglcgalgluside hs c [golgi apparatus] <-> Fucfucfucgalacglc13galacglcgal14acglcgalgluside hs c [cytosol]

29. Blood group intracellular transport
   Fucfucfucgalacglcgal14acglcgalgluside hs c [golgi apparatus] <-> Fucfucfucgalacglcgal14acglcgalgluside hs c [cytosol]

30. Blood group intracellular transport
   Fucfucgalacglcgalgluside hs c [golgi apparatus] <-> Fucfucgalacglcgalgluside hs c [cytosol]

31. Blood group intracellular transport
   Fucgal14acglcgalgluside hs c [golgi apparatus] <-> Fucgal14acglcgalgluside hs c [cytosol]

32. Blood group intracellular transport
   Fucgalfucgalacglcgalgluside hs c [golgi apparatus] <-> Fucgalfucgalacglcgalgluside hs c [cytosol]

33. Fucgalgbside hs intracellular transport
   Fucgalgbside hs c [cytosol] <-> Fucgalgbside hs c [golgi apparatus]

34. Galacglcgalgbside hs intracellular transport
   Galacglcgalgbside hs c [cytosol] <-> Galacglcgalgbside hs c [golgi apparatus]

35. Blood group intracellular transport
   Galfuc12gal14acglcgalgluside hs c [golgi apparatus] <-> Galfuc12gal14acglcgalgluside hs c [cytosol]

36. Blood group intracellular transport
   Galfucgalacglcgal14acglcgalgluside hs c [golgi apparatus] <-> Galfucgalacglcgal14acglcgalgluside hs c [cytosol]

37. Blood group intracellular transport
   Galgalfucfucgalacglcgalacglcgal14acglcgalgluside hs c [golgi apparatus] <-> Galgalfucfucgalacglcgalacglcgal14acglcgalgluside hs c [cytosol]

38. Galgalgalthcrm hs intracellular transport
   Galgalgalthcrm hs c [cytosol] <-> Galgalgalthcrm hs c [golgi apparatus]

39. Galgluside hs intracellular transport
   Galgluside hs c [cytosol] <-> Galgluside hs c [golgi apparatus]

40. Galactocerebroside intracellular transport
   Galside hs c [cytosol] <-> Galside hs c [golgi apparatus]

41. Gd1b2 hs intracellular transport
   Gd1b2 hs c [cytosol] <-> Gd1b2 hs c [golgi apparatus]

42. Gd1c hs  intracellular transport
   Gd1c hs c [cytosol] <-> Gd1c hs c [golgi apparatus]

43. GDPFuc Golgi transport via CMP antiport
   GDP-L-fucose [cytosol] + GMP [golgi apparatus] <-> GDP-L-fucose [golgi apparatus] + GMP [cytosol]
   Genes: SLC35C1

44. GDP intracellular transport
   GDP [cytosol] <-> GDP [golgi apparatus]

45. Glucose transport, Golgi apparatus
   D-Glucose [cytosol] <-> D-Glucose [golgi apparatus]
   Genes: SLC2A1

46. Gp1calpha hs intracellular transport
   Gp1calpha hs c [cytosol] <-> Gp1calpha hs c [golgi apparatus]

47. Gp1c hs intracellular transport
   Gp1c hs c [cytosol] <-> Gp1c hs c [golgi apparatus]

48. Gq1balpha hs intracellular transport
   Gq1balpha hs c [cytosol] <-> Gq1balpha hs c [golgi apparatus]

49. Gq1b hs intracellular transport
   Gq1b hs c [cytosol] <-> Gq1b hs c [golgi apparatus]

50. Gt1a hs intracellular transport
   Gt1a hs c [cytosol] <-> Gt1a hs c [golgi apparatus]

51. H2O transport, Golgi apparatus
   H2O [cytosol] <-> H2O [golgi apparatus]

52. Potassium transport  via proton antiport
   H+ [golgi apparatus] + Potassium [cytosol] <-> H+ [cytosol] + Potassium [golgi apparatus]
   Genes: SLC9A7 or SLC9A8

53. Mannose efflux from Golgi apparatus
   D-Mannose [golgi apparatus] -> D-Mannose [cytosol]

54. NAt3 1g
   H+ [golgi apparatus] + Sodium [cytosol] <-> H+ [cytosol] + Sodium [golgi apparatus]
   Genes: SLC9A7 or SLC9A8

55. Oagd3 hs intracellular transport
   Oagd3 hs c [cytosol] <-> Oagd3 hs c [golgi apparatus]

56. Oagt3 hs intracellular transport
   Oagt3 hs c [cytosol] <-> Oagt3 hs c [golgi apparatus]

57. 3'-Phosphoadenylyl sufate Golgi transport
   3'-Phosphoadenylyl sulfate [cytosol] <-> 3'-Phosphoadenylyl sulfate [golgi apparatus]
   Genes: SLC35B2

58. Adenosine 3',5'-bisphosphate Golgi transport
   Adenosine 3',5'-bisphosphate [golgi apparatus] -> Adenosine 3',5'-bisphosphate [cytosol]

59. PA HStg
   Pa hs c [cytosol] <-> Pa hs c [golgi apparatus]

60. PCHOL HStg
   Pchol hs c [cytosol] <-> Pchol hs c [golgi apparatus]

61. PE HStg
   Pe hs c [cytosol] <-> Pe hs c [golgi apparatus]

62. Phosphate transport, Golgi apparatus
   Phosphate [golgi apparatus] -> Phosphate [cytosol]

63. PS HStg
   Ps hs c [cytosol] <-> Ps hs c [golgi apparatus]

64. Sgalside hs intracellular transport
   Sgalside hs c [cytosol] <-> Sgalside hs c [golgi apparatus]

65. Sphingomyelin intracellular transport
   Sphmyln hs c [cytosol] <-> Sphmyln hs c [golgi apparatus]

66. Xyl-L-Ser (protein) transport from endoplasmic reticulum to Golgi apparatus
   Xser g [endoplasmic reticulum] -> Xser g [golgi apparatus]

67. UDP-Gal Golgi transport via CMP antiport
   UDPgalactose [cytosol] + UMP [golgi apparatus] <-> UDPgalactose [golgi apparatus] + UMP [cytosol]
   Genes: SLC35A2

68. UDPGlcA Golgi transport via UMP antiport
   UDP-D-glucuronate [golgi apparatus] + UMP [cytosol] <-> UDP-D-glucuronate [cytosol] + UMP [golgi apparatus]

69. UDP-Glc Golgi transport via CMP antiport
   UDPglucose [cytosol] + UMP [golgi apparatus] <-> UDPglucose [golgi apparatus] + UMP [cytosol]
   Genes: SLC35D2 or SLC35B4 or SLC35A3

70. UDP-Xyl Golgi transport via CMP antiport
   UDP-D-xylose [cytosol] + UMP [golgi apparatus] <-> UDP-D-xylose [golgi apparatus] + UMP [cytosol]
   Genes: SLC35B4

71. UDP-GalNAc Golgi transport via CMP antiport
   UDP-N-acetyl-D-galactosamine [cytosol] + UMP [golgi apparatus] <-> UDP-N-acetyl-D-galactosamine [golgi apparatus] + UMP [cytosol]
   Genes: SLC35A2

72. UDP-GlcNAc Golgi transport via CMP antiport
   UDP-N-acetyl-D-glucosamine [cytosol] + UMP [golgi apparatus] <-> UDP-N-acetyl-D-glucosamine [golgi apparatus] + UMP [cytosol]
   Genes: SLC35D2

Subsystem: Transport, Golgi Apparatus